Urea cycle in Escherichia coli 2866750
Subsystem of AGORA2 Escherichia coli 2866750, a genome-scale metabolic model of Escherichia coli 2866750, version 2.01. It holds 9 reactions and 18 genes.

reaction | equation | compartment | EC | gene rule | PMID
N-acetylglutamate synthase | Acetyl-CoA + L-glutamate -> N-acetyl-L-glutamate(2-) + CoA + H+ | cytosol | 2.3.1.1 | 1116030.3.3075_1.peg | -
Acetylornithine deacetylase, reversible | N(2)-acetyl-L-ornithine + H2O <-> Acetate + Ornithine | cytosol | 3.5.1.14, 3.5.1.16 | 1116030.3.1360_14.peg or 1116030.3.1788_10.peg or 1116030.3.2890_14.peg or 1116030.3.3800_8.peg | -
Glycine Amidinotransferase, Cytosolic | L-arginine + Glycine <-> guanidinoacetic acid + Ornithine | cytosol | 2.1.4.1 | WP_001389213.1 or EC2866750_RS04285 or EC2866750_RS22600 or EC2866750_RS00020 | -
ornithine carbamoyltransferase | Carbamoyl phosphate + Ornithine <-> L-citrulline + H+ + phosphate | cytosol | 2.1.3.3 | 1116030.3.4774_21.peg | -
Ornithine Decarboxylase | H+ + Ornithine -> CO2 + Putrescine | cytosol | 4.1.1.17 | (EC2866750_RS03515 or WP_001708178.1 or EC2866750_RS16495) or (WP_001120707.1 or EC2866750_RS15750) | -
Spermidine Synthase | S-Adenosylmethioninamine + Putrescine -> 5-Methylthioadenosine + H+ + Spermidine | cytosol | 2.5.1.16 | EC2866750_RS00600 | -
N-acetyl-g-glutamyl-phosphate reductase | 2-acetamido-5-oxopentanoate + NADP+ + phosphate <-> N-acetyl-L-gamma-glutamyl phosphate(3-) + H+ + NADPH | cytosol | 1.2.1.38 | 1116030.3.4449_5.peg | -
L-Glutamate 5-Semialdehyde Dehydratase (Spontaneous) | L-Glutamate 5-semialdehyde -> 1-Pyrroline-5-carboxylate + H2O + H+ | cytosol | - | - | -
L-Glutamine:Pyruvate Aminotransferase | L-glutamine + Pyruvate -> 2-oxoglutaramate + L-alanine | cytosol | 2.6.1.15 | WP_001707970.1 | -